One subsystem of EMBL GEMs Ochrobactrum anthropi ATCC 49188, a genome-scale metabolic model of Ochrobactrum anthropi ATCC 49188: 120 reactions and 47 genes.
The model file names no subsystems; reactions are grouped by the subsystem or pathway that their identifiers have in BiGG, VMH, KEGG or MetaCyc, so a group may be only a fragment of its pathway.

- Acetoacetyl-ACP + H+ + NADPH <-> (3R)-3-Hydroxyacyl-[acyl-carrier protein] + NADP+ in the cytosol. 3-oxoacyl-[acyl-carrier-protein] reductase (n-C4:0) (EC 1.1.1.100), encoded by IR196_RS10300 or IR196_RS20195 or WP_011982521.1 or WP_012090839.1 or WP_012092332.1.
- (3R)-3-Hydroxyacyl-[acyl-carrier protein] -> But-2-enoyl-[acyl-carrier protein] + H2O in the cytosol. 3-hydroxyacyl-[acyl-carrier-protein] dehydratase (n-C4:0) (EC 4.2.1.58), encoded by fabA or fabZ.
- But-2-enoyl-[acyl-carrier protein] + H+ + NADH -> Butyryl-ACP (n-C4:0ACP) + NAD+ in the cytosol. Enoyl-[acyl-carrier-protein] reductase (NADH) (n-C4:0) (EC 2.3.1.-), encoded by fabI.
- Butyryl-ACP (n-C4:0ACP) + H+ + Malonyl-[acyl-carrier protein] -> 3-Oxohexanoyl-[acyl-carrier protein] + Acyl carrier protein + CO2 in the cytosol. 3-oxoacyl-[acyl-carrier-protein] synthase (n-C6:0) (EC 2.3.1.86), encoded by fabF or IR196_RS13645 or WP_012090986.1.
- 3-Oxohexanoyl-[acyl-carrier protein] + H+ + NADPH <-> (R)-3-Hydroxyhexanoyl-[acyl-carrier protein] + NADP+ in the cytosol. 3-oxoacyl-[acyl-carrier-protein] reductase (n-C6:0) (EC 2.3.1.86), encoded by IR196_RS10300 or IR196_RS20195 or WP_011982521.1 or WP_012090839.1 or WP_012092332.1.
- (R)-3-Hydroxyhexanoyl-[acyl-carrier protein] -> H2O + Trans-Hex-2-enoyl-[acyl-carrier protein] in the cytosol. 3-hydroxyacyl-[acyl-carrier-protein] dehydratase (n-C6:0) (EC 4.2.1.59), encoded by fabA or fabZ.
- H+ + NADH + Trans-Hex-2-enoyl-[acyl-carrier protein] -> Hexanoyl-ACP (n-C6:0ACP) + NAD+ in the cytosol. Enoyl-[acyl-carrier-protein] reductase (NADH) (n-C6:0) (EC 2.3.1.-), encoded by fabI.
- H+ + Hexanoyl-ACP (n-C6:0ACP) + Malonyl-[acyl-carrier protein] -> 3-Oxooctanoyl-[acyl-carrier protein] + Acyl carrier protein + CO2 in the cytosol. 3-oxoacyl-[acyl-carrier-protein] synthase (n-C8:0) (EC 2.3.1.86), encoded by fabF or IR196_RS13645 or WP_012090986.1.
- 3-Oxooctanoyl-[acyl-carrier protein] + H+ + NADPH <-> (R)-3-Hydroxyoctanoyl-[acyl-carrier protein] + NADP+ in the cytosol. 3-oxoacyl-[acyl-carrier-protein] reductase (n-C8:0) (EC 2.3.1.86), encoded by IR196_RS10300 or IR196_RS20195 or WP_011982521.1 or WP_012090839.1 or WP_012092332.1.
- (R)-3-Hydroxyoctanoyl-[acyl-carrier protein] -> H2O + Trans-Oct-2-enoyl-[acyl-carrier protein] in the cytosol. 3-hydroxyacyl-[acyl-carrier-protein] dehydratase (n-C8:0) (EC 4.2.1.59), encoded by fabA or fabZ.
- H+ + NADH + Trans-Oct-2-enoyl-[acyl-carrier protein] -> NAD+ + Octanoyl-ACP (n-C8:0ACP) in the cytosol. Enoyl-[acyl-carrier-protein] reductase (NADH) (n-C8:0) (EC 2.3.1.-), encoded by fabI.
- H+ + Malonyl-[acyl-carrier protein] + Octanoyl-ACP (n-C8:0ACP) -> 3-Oxodecanoyl-[acyl-carrier protein] + Acyl carrier protein + CO2 in the cytosol. 3-oxoacyl-[acyl-carrier-protein] synthase (n-C10:0) (EC 2.3.1.86), encoded by fabF or IR196_RS13645 or WP_012090986.1.
- 3-Oxodecanoyl-[acyl-carrier protein] + H+ + NADPH <-> (R)-3-Hydroxydecanoyl-[acyl-carrier protein] + NADP+ in the cytosol. 3-oxoacyl-[acyl-carrier-protein] reductase (n-C10:0) (EC 2.3.1.86), encoded by IR196_RS10300 or IR196_RS20195 or WP_011982521.1 or WP_012090839.1 or WP_012092332.1.
- (R)-3-Hydroxydecanoyl-[acyl-carrier protein] -> H2O + Trans-Dec-2-enoyl-[acyl-carrier protein] in the cytosol. 3-hydroxyacyl-[acyl-carrier-protein] dehydratase (n-C10:0) (EC 4.2.1.59), encoded by fabA or fabZ.
- H+ + NADH + Trans-Dec-2-enoyl-[acyl-carrier protein] -> Decanoyl-ACP (n-C10:0ACP) + NAD+ in the cytosol. Enoyl-[acyl-carrier-protein] reductase (NADH) (n-C10:0) (EC 2.3.1.-), encoded by fabI.
- Decanoyl-ACP (n-C10:0ACP) + H+ + Malonyl-[acyl-carrier protein] -> 3-Oxododecanoyl-[acyl-carrier protein] + Acyl carrier protein + CO2 in the cytosol. 3-oxoacyl-[acyl-carrier-protein] synthase (n-C12:0) (EC 2.3.1.86), encoded by fabF or IR196_RS13645 or WP_012090986.1.
- 3-Oxododecanoyl-[acyl-carrier protein] + H+ + NADPH <-> (R)-3-Hydroxydodecanoyl-[acyl-carrier protein] + NADP+ in the cytosol. 3-oxoacyl-[acyl-carrier-protein] reductase (n-C12:0) (EC 2.3.1.86), encoded by IR196_RS10300 or IR196_RS20195 or WP_011982521.1 or WP_012090839.1 or WP_012092332.1.
- (R)-3-Hydroxydodecanoyl-[acyl-carrier protein] -> H2O + Trans-Dodec-2-enoyl-[acyl-carrier protein] in the cytosol. 3-hydroxyacyl-[acyl-carrier-protein] dehydratase (n-C12:0) (EC 4.2.1.59), encoded by fabA or fabZ.
- H+ + NADH + Trans-Dodec-2-enoyl-[acyl-carrier protein] -> Dodecanoyl-ACP (n-C12:0ACP) + NAD+ in the cytosol. Enoyl-[acyl-carrier-protein] reductase (NADH) (n-C12:0) (EC 2.3.1.-), encoded by fabI.
- Dodecanoyl-ACP (n-C12:0ACP) + H+ + Malonyl-[acyl-carrier protein] -> 3-Oxotetradecanoyl-[acyl-carrier protein] + Acyl carrier protein + CO2 in the cytosol. 3-oxoacyl-[acyl-carrier-protein] synthase (n-C14:0) (EC 2.3.1.86), encoded by fabF or IR196_RS13645 or WP_012090986.1.
- 3-Oxotetradecanoyl-[acyl-carrier protein] + H+ + NADPH <-> (R)-3-Hydroxytetradecanoyl-[acyl-carrier protein] + NADP+ in the cytosol. 3-oxoacyl-[acyl-carrier-protein] reductase (n-C14:0) (EC 2.3.1.86), encoded by IR196_RS10300 or IR196_RS20195 or WP_011982521.1 or WP_012090839.1 or WP_012092332.1.
- (R)-3-Hydroxytetradecanoyl-[acyl-carrier protein] -> H2O + Trans-Tetradec-2-enoyl-[acyl-carrier protein] in the cytosol. 3-hydroxyacyl-[acyl-carrier-protein] dehydratase (n-C14:0) (EC 4.2.1.59), encoded by fabA or fabZ.
- H+ + NADH + Trans-Tetradec-2-enoyl-[acyl-carrier protein] -> Myristoyl-ACP (n-C14:0ACP) + NAD+ in the cytosol. Enoyl-[acyl-carrier-protein] reductase (NADH) (n-C14:0) (EC 2.3.1.-), encoded by fabI.
- H+ + Malonyl-[acyl-carrier protein] + Myristoyl-ACP (n-C14:0ACP) -> 3-Oxohexadecanoyl-[acyl-carrier protein] + Acyl carrier protein + CO2 in the cytosol. 3-oxoacyl-[acyl-carrier-protein] synthase (n-C16:0) (EC 2.3.1.86), encoded by fabF or IR196_RS13645 or WP_012090986.1.
- 3-Oxohexadecanoyl-[acyl-carrier protein] + H+ + NADPH <-> R-3-hydroxypalmitoyl-[acyl-carrier protein] + NADP+ in the cytosol. 3-oxoacyl-[acyl-carrier-protein] reductase (n-C16:0) (EC 2.3.1.86), encoded by IR196_RS10300 or IR196_RS20195 or WP_011982521.1 or WP_012090839.1 or WP_012092332.1.
- R-3-hydroxypalmitoyl-[acyl-carrier protein] -> H2O + Trans-Hexadec-2-enoyl-[acyl-carrier protein] in the cytosol. 3-hydroxyacyl-[acyl-carrier-protein] dehydratase (n-C16:0) (EC 4.2.1.59), encoded by fabA or fabZ.
- H+ + NADH + Trans-Hexadec-2-enoyl-[acyl-carrier protein] -> NAD+ + Palmitoyl-ACP (n-C16:0ACP) in the cytosol. Enoyl-[acyl-carrier-protein] reductase (NADH) (n-C16:0) (EC 1.3.1.9), encoded by fabI.
- H+ + Malonyl-[acyl-carrier protein] + Palmitoyl-ACP (n-C16:0ACP) -> 3-Oxooctadecanoyl-[acyl-carrier protein] + Acyl carrier protein + CO2 in the cytosol. 3-oxoacyl-[acyl-carrier-protein] synthase (n-C18:0) (EC 2.3.1.41), encoded by fabF or IR196_RS13645 or WP_012090986.1.
- 3-Oxooctadecanoyl-[acyl-carrier protein] + H+ + NADPH <-> (R)-3-Hydroxyoctadecanoyl-[acyl-carrier protein] + NADP+ in the cytosol. 3-oxoacyl-[acyl-carrier-protein] reductase (n-C18:0) (EC 1.1.1.100), encoded by IR196_RS10300 or IR196_RS20195 or WP_011982521.1 or WP_012090839.1 or WP_012092332.1.
- (R)-3-Hydroxyoctadecanoyl-[acyl-carrier protein] -> H2O + Trans-octadec-2-enoyl-[acyl-carrier protein] in the cytosol. 3-hydroxyacyl-[acyl-carrier-protein] dehydratase (n-C18:0) (EC 4.2.1.61), encoded by fabA or fabZ.
- H+ + NADH + Trans-octadec-2-enoyl-[acyl-carrier protein] -> NAD+ + Octadecanoyl-ACP (n-C18:0ACP) in the cytosol. Enoyl-[acyl-carrier-protein] reductase (NADH) (n-C18:0) (EC 1.3.1.9), encoded by fabI.
- H+ + NADPH + Trans-octadec-2-enoyl-[acyl-carrier protein] -> NADP+ + Octadecanoyl-ACP (n-C18:0ACP) in the cytosol. Enoyl-[acyl-carrier-protein] reductase (NADPH) (n-C18:0) (EC 1.3.1.10), encoded by fabI.
- Acyl carrier protein + ATP + Tetradecenoate (n-C14:1) -> AMP + Diphosphate + Cis-tetradec-7-enoyl-[acyl-carrier protein] (n-C14:1) in the cytosol. Acyl-[acyl-carrier-protein] synthetase  (n-C14:1) (EC 6.2.1.20), no gene assigned.
- H+ + Malonyl-[acyl-carrier protein] + Cis-tetradec-7-enoyl-[acyl-carrier protein] (n-C14:1) -> 3-oxo-cis-palm-9-eoyl-[acyl-carrier protein] + Acyl carrier protein + CO2 in the cytosol. 3-oxoacyl-[acyl-carrier-protein] synthase (n-C16:1) (EC 2.3.1.41), encoded by fabF or IR196_RS13645 or WP_012090986.1.
- 3-oxo-cis-palm-9-eoyl-[acyl-carrier protein] + H+ + NADPH -> (R)-3-hydroxy-cis-palm-9-eoyl-[acyl-carrier protein] + NADP+ in the cytosol. 3-oxoacyl-[acyl-carrier-protein] reductase (n-C16:1) (EC 1.1.1.100), encoded by IR196_RS10300 or IR196_RS20195 or WP_011982521.1 or WP_012090839.1 or WP_012092332.1.
- (R)-3-hydroxy-cis-palm-9-eoyl-[acyl-carrier protein] -> H2O + Trans-3-cis-9-palmitoleoyl-[acyl-carrier protein] in the cytosol. 3-hydroxyacyl-[acyl-carrier-protein] dehydratase (n-C16:1) (EC 4.2.1.61), encoded by fabA or fabZ.
- H+ + NADH + Trans-3-cis-9-palmitoleoyl-[acyl-carrier protein] -> Cis-hexadec-9-enoyl-[acyl-carrier protein] (n-C16:1) + NAD+ in the cytosol. Enoyl-[acyl-carrier-protein] reductase (NADH) (n-C16:1) (EC 1.3.1.9), encoded by fabI.
- H+ + Cis-hexadec-9-enoyl-[acyl-carrier protein] (n-C16:1) + Malonyl-[acyl-carrier protein] -> 3-oxo-cis-vacc-11-enoyl-[acyl-carrier protein] + Acyl carrier protein + CO2 in the cytosol. 3-oxoacyl-[acyl-carrier-protein] synthase (n-C18:1) (EC 2.3.1.179), encoded by fabF or IR196_RS13645 or WP_012090986.1.
- 3-oxo-cis-vacc-11-enoyl-[acyl-carrier protein] + H+ + NADPH -> (R)-3-hydroxy-cis-vacc-11-enoyl-[acyl-carrier protein] + NADP+ in the cytosol. 3-oxoacyl-[acyl-carrier-protein] reductase (n-C18:1) (EC 1.1.1.100), encoded by IR196_RS10300 or IR196_RS20195 or WP_011982521.1 or WP_012090839.1 or WP_012092332.1.
- (R)-3-hydroxy-cis-vacc-11-enoyl-[acyl-carrier protein] -> H2O + Trans-3-cis-11-vacceoyl-[acyl-carrier protein] in the cytosol. 3-hydroxyacyl-[acyl-carrier-protein] dehydratase (n-C18:1) (EC 4.2.1.61), encoded by fabA or fabZ.
- H+ + NADH + Trans-3-cis-11-vacceoyl-[acyl-carrier protein] -> NAD+ + Cis-octadec-11-enoyl-[acyl-carrier protein] (n-C18:1) in the cytosol. Enoyl-[acyl-carrier-protein] reductase (NADH) (n-C18:1) (EC 1.3.1.9), encoded by fabI.
- H+ + NADPH + Trans-3-cis-11-vacceoyl-[acyl-carrier protein] -> NADP+ + Cis-octadec-11-enoyl-[acyl-carrier protein] (n-C18:1) in the cytosol. Enoyl-[acyl-carrier-protein] reductase (NADPH) (n-C18:1) (EC 1.3.1.10), encoded by fabI.
- Acyl carrier protein + ATP + Dodecanoate (n-C12:0) -> AMP + Dodecanoyl-ACP (n-C12:0ACP) + Diphosphate in the cytosol. Acyl-[acyl-carrier-protein] synthetase  (n-C12:0) (EC 6.2.1.), no gene assigned.
- H+ + NADPH + Trans-3-cis-9-palmitoleoyl-[acyl-carrier protein] -> Cis-hexadec-9-enoyl-[acyl-carrier protein] (n-C16:1) + NADP+ in the cytosol. Enoyl-[acyl-carrier-protein] reductase (NADPH) (n-C16:1) (EC 1.3.1.10), encoded by fabI.
- H+ + NADPH + Trans-Hexadec-2-enoyl-[acyl-carrier protein] -> NADP+ + Palmitoyl-ACP (n-C16:0ACP) in the cytosol. Enoyl-[acyl-carrier-protein] reductase (NADPH) (n-C16:0) (EC 1.3.1.10), encoded by fabI.
- H+ + NADPH + Trans-Tetradec-2-enoyl-[acyl-carrier protein] -> Myristoyl-ACP (n-C14:0ACP) + NADP+ in the cytosol. Enoyl-[acyl-carrier-protein] reductase (NADPH) (n-C14:0) (EC 2.3.1.86), encoded by fabI.
- H+ + NADPH + Trans-Dodec-2-enoyl-[acyl-carrier protein] -> Dodecanoyl-ACP (n-C12:0ACP) + NADP+ in the cytosol. Enoyl-[acyl-carrier-protein] reductase (NADPH) (n-C12:0) (EC 2.3.1.86), encoded by fabI.
- H+ + NADPH + Trans-Dec-2-enoyl-[acyl-carrier protein] -> Decanoyl-ACP (n-C10:0ACP) + NADP+ in the cytosol. Enoyl-[acyl-carrier-protein] reductase (NADPH) (n-C10:0) (EC 2.3.1.86), encoded by fabI.
- Trans-Dec-2-enoyl-[acyl-carrier protein] <-> Cis-dec-3-enoyl-[acyl-carrier protein] (n-C10:1) in the cytosol. Trans-2-decenoyl-ACP isomerase, encoded by fabA or fabZ.
- Cis-dec-3-enoyl-[acyl-carrier protein] (n-C10:1) + H+ + Malonyl-[acyl-carrier protein] -> 3-oxo-cis-dodec-5-enoyl-[acyl-carrier protein] + Acyl carrier protein + CO2 in the cytosol. 3-oxoacyl-[acyl-carrier-protein] synthase (n-C12:1) (EC 2.3.1.41), encoded by fabF or IR196_RS13645 or WP_012090986.1.
- 3-oxo-cis-dodec-5-enoyl-[acyl-carrier protein] + H+ + NADPH -> (R)-3-hydroxy-cis-dodec-5-enoyl-[acyl-carrier protein] + NADP+ in the cytosol. 3-oxoacyl-[acyl-carrier-protein] reductase (n-C12:1) (EC 1.1.1.100), encoded by IR196_RS10300 or IR196_RS20195 or WP_011982521.1 or WP_012090839.1 or WP_012092332.1.
- (R)-3-hydroxy-cis-dodec-5-enoyl-[acyl-carrier protein] -> H2O + Trans-3-cis-5-dodecenoyl-[acyl-carrier protein] in the cytosol. 3-hydroxyacyl-[acyl-carrier-protein] dehydratase (n-C12:1) (EC 4.2.1.61), encoded by fabA or fabZ.
- H+ + NADH + Trans-3-cis-5-dodecenoyl-[acyl-carrier protein] -> Cis-dodec-5-enoyl-[acyl-carrier protein] (n-C12:1) + NAD+ in the cytosol. Enoyl-[acyl-carrier-protein] reductase (NADH) (n-C12:1) (EC 1.3.1.9), encoded by fabI.
- Cis-dodec-5-enoyl-[acyl-carrier protein] (n-C12:1) + H+ + Malonyl-[acyl-carrier protein] -> 3-oxo-cis-myristol-7-eoyl-[acyl-carrier protein] + Acyl carrier protein + CO2 in the cytosol. 3-oxoacyl-[acyl-carrier-protein] synthase (n-C14:1) (EC 2.3.1.41), encoded by fabF or IR196_RS13645 or WP_012090986.1.
- 3-oxo-cis-myristol-7-eoyl-[acyl-carrier protein] + H+ + NADPH -> (R)-3-hydroxy-cis-myristol-7-eoyl-[acyl-carrier protein] + NADP+ in the cytosol. 3-oxoacyl-[acyl-carrier-protein] reductase (n-C14:1) (EC 1.1.1.100), encoded by IR196_RS10300 or IR196_RS20195 or WP_011982521.1 or WP_012090839.1 or WP_012092332.1.
- (R)-3-hydroxy-cis-myristol-7-eoyl-[acyl-carrier protein] -> H2O + Trans-3-cis-7-myristoleoyl-[acyl-carrier protein] in the cytosol. 3-hydroxyacyl-[acyl-carrier-protein] dehydratase (n-C14:1) (EC 4.2.1.61), encoded by fabA or fabZ.
- H+ + NADH + Trans-3-cis-7-myristoleoyl-[acyl-carrier protein] -> NAD+ + Cis-tetradec-7-enoyl-[acyl-carrier protein] (n-C14:1) in the cytosol. Enoyl-[acyl-carrier-protein] reductase (NADH) (n-C14:1) (EC 1.3.1.9), encoded by fabI.
- H+ + NADPH + Trans-3-cis-7-myristoleoyl-[acyl-carrier protein] -> NADP+ + Cis-tetradec-7-enoyl-[acyl-carrier protein] (n-C14:1) in the cytosol. Enoyl-[acyl-carrier-protein] reductase (NADPH) (n-C14:1) (EC 1.3.1.10), encoded by fabI.
- H+ + NADPH + Trans-3-cis-5-dodecenoyl-[acyl-carrier protein] -> Cis-dodec-5-enoyl-[acyl-carrier protein] (n-C12:1) + NADP+ in the cytosol. Enoyl-[acyl-carrier-protein] reductase (NADPH) (n-C12:1) (EC 1.3.1.10), encoded by fabI.
- H+ + NADPH + Trans-Oct-2-enoyl-[acyl-carrier protein] -> NADP+ + Octanoyl-ACP (n-C8:0ACP) in the cytosol. Enoyl-[acyl-carrier-protein] reductase (NADPH) (n-C8:0) (EC 2.3.1.86), encoded by fabI.
- H+ + NADPH + Trans-Hex-2-enoyl-[acyl-carrier protein] -> Hexanoyl-ACP (n-C6:0ACP) + NADP+ in the cytosol. Enoyl-[acyl-carrier-protein] reductase (NADPH) (n-C6:0) (EC 2.3.1.86), encoded by fabI.
- But-2-enoyl-[acyl-carrier protein] + H+ + NADPH -> Butyryl-ACP (n-C4:0ACP) + NADP+ in the cytosol. Enoyl-[acyl-carrier-protein] reductase (NADPH) (n-C4:0) (EC 2.3.1.86), encoded by fabI.
- 2 D-Alanine + ATP <-> ADP + D-Alanyl-D-alanine + H+ + Phosphate in the cytosol. D-alanine-D-alanine ligase (reversible) (EC 6.3.2.4), encoded by WP_012091751.1.
- D-Alanyl-D-alanine + ATP + UDP-N-acetylmuramoyl-L-alanyl-D-gamma-glutamyl-meso-2,6-diaminopimelate -> ADP + H+ + Phosphate + UDP-N-acetylmuramoyl-L-alanyl-D-glutamyl-meso-2,6-diaminopimeloyl-D-alanyl-D-alanine in the cytosol. UDP-N-acetylmuramoyl-L-alanyl-D-glutamyl-meso-2,6-diaminopimeloyl-D-alanyl-D-alanine synthetase (EC 6.3.2.10), encoded by IR196_RS17440.
- Undecaprenyl phosphate + UDP-N-acetylmuramoyl-L-alanyl-D-glutamyl-meso-2,6-diaminopimeloyl-D-alanyl-D-alanine -> Undecaprenyl-diphospho-N-acetylmuramoyl-L-alanyl-D-glutamyl-meso-2,6-diaminopimeloyl-D-alanyl-D-alanine + UMP in the cytosol. Phospho-N-acetylmuramoyl-pentapeptide-transferase (meso-2,6-diaminopimelate) (EC 2.7.8.13), encoded by WP_012091745.1.
- UDP-N-acetyl-D-glucosamine + Undecaprenyl-diphospho-N-acetylmuramoyl-L-alanyl-D-glutamyl-meso-2,6-diaminopimeloyl-D-alanyl-D-alanine -> H+ + Undecaprenyl-diphospho-N-acetylmuramoyl-(N-acetylglucosamine)-L-ala-D-glu-meso-2,6-diaminopimeloyl-D-ala-D-ala + UDP in the cytosol. UDP-N-acetylglucosamine-N-acetylmuramyl-(pentapeptide)pyrophosphoryl-undecaprenol N-acetylglucosamine transferase (EC 2.4.1.227), encoded by WP_012091748.1.
- ATP [cytosol] + CoA [cytosol] + Decanoate (n-C10:0) [periplasm] + H+ [periplasm] -> AMP [cytosol] + Decanoyl-CoA (n-C10:0CoA) [cytosol] + H+ [cytosol] + Diphosphate [cytosol]. Fatty-acid-CoA ligase (decanoate transport via vectoral Co-A coupling), encoded by WP_010658196.1 or WP_012092463.1 or WP_012092552.1.
- Decanoyl-CoA (n-C10:0CoA) + H2O -> CoA + Decanoate (n-C10:0) + H+ in the cytosol. Fatty-acid-CoA thioesterase (decanoate) (EC 3.1.2.2), encoded by WP_012091146.1.
- ATP [cytosol] + CoA [cytosol] + Dodecanoate (n-C12:0) [periplasm] + H+ [periplasm] -> AMP [cytosol] + Dodecanoyl-CoA (n-C12:0CoA) [cytosol] + H+ [cytosol] + Diphosphate [cytosol]. Fatty-acid-CoA ligase (dodecanoate transport via vectoral Co-A coupling), encoded by WP_010658196.1 or WP_012092463.1 or WP_012092552.1.
- Dodecanoyl-CoA (n-C12:0CoA) + H2O -> CoA + Dodecanoate (n-C12:0) + H+ in the cytosol. Fatty-acid-CoA thioesterase (dodecanoate) (EC 3.1.2.2), encoded by WP_012091146.1.
- ATP [cytosol] + CoA [cytosol] + H+ [periplasm] + Tetradecanoate (n-C14:0) [periplasm] -> AMP [cytosol] + H+ [cytosol] + Diphosphate [cytosol] + Tetradecanoyl-CoA (n-C14:0CoA) [cytosol]. Fatty-acid-CoA ligase (tetradecanoate transport via vectoral Co-A coupling), encoded by WP_010658196.1 or WP_012092463.1 or WP_012092552.1.
- H2O + Tetradecanoyl-CoA (n-C14:0CoA) -> CoA + H+ + Tetradecanoate (n-C14:0) in the cytosol. Fatty-acid-CoA thioesterase (tetradecanoate) (EC 3.1.2.2), encoded by IR196_RS18130 or WP_012091146.1.
- ATP [cytosol] + CoA [cytosol] + H+ [periplasm] + Tetradecenoate (n-C14:1) [periplasm] -> AMP [cytosol] + H+ [cytosol] + Diphosphate [cytosol] + Tetradecenoyl-CoA (n-C14:1CoA) [cytosol]. Fatty-acid-CoA ligase (tetradecenoate transport via vectoral Co-A coupling), encoded by WP_010658196.1 or WP_012092463.1.
- H2O + Tetradecenoyl-CoA (n-C14:1CoA) -> CoA + H+ + Tetradecenoate (n-C14:1) in the cytosol. Fatty-acid-CoA thioesterase (tetradecenoate), encoded by WP_012091146.1.
- ATP [cytosol] + CoA [cytosol] + H+ [periplasm] + Hexadecanoate (n-C16:0) [periplasm] -> AMP [cytosol] + H+ [cytosol] + Palmitoyl-CoA (n-C16:0CoA) [cytosol] + Diphosphate [cytosol]. Fatty-acid-CoA ligase (hexadecanoate transport via vectoral Co-A coupling), encoded by WP_010658196.1 or WP_012092463.1 or WP_012092552.1.
- H2O + Palmitoyl-CoA (n-C16:0CoA) -> CoA + H+ + Hexadecanoate (n-C16:0) in the cytosol. Fatty-acid-CoA thioesterase (hexadecanoate) (EC 3.1.2.22), encoded by IR196_RS18130 or WP_012091146.1.
- ATP [cytosol] + CoA [cytosol] + H+ [periplasm] + Hexadecenoate (n-C16:1) [periplasm] -> AMP [cytosol] + H+ [cytosol] + Hexadecenoyl-CoA (n-C16:1CoA) [cytosol] + Diphosphate [cytosol]. Fatty-acid-CoA ligase (hexadecenoate transport via vectoral Co-A coupling), encoded by WP_010658196.1 or WP_012092463.1.
- H2O + Hexadecenoyl-CoA (n-C16:1CoA) -> CoA + H+ + Hexadecenoate (n-C16:1) in the cytosol. Fatty-acid-CoA thioesterase (hexadecenoate), encoded by IR196_RS18130 or WP_012091146.1.
- ATP [cytosol] + CoA [cytosol] + H+ [periplasm] + Octadecanoate (n-C18:0) [periplasm] -> AMP [cytosol] + H+ [cytosol] + Diphosphate [cytosol] + Stearoyl-CoA (n-C18:0CoA) [cytosol]. Fatty-acid-CoA ligase (octadecanoate transport via vectoral Co-A coupling), encoded by WP_010658196.1 or WP_012092463.1.
- H2O + Stearoyl-CoA (n-C18:0CoA) -> CoA + H+ + Octadecanoate (n-C18:0) in the cytosol. Fatty-acid-CoA thioesterase (octadecanoate) (EC 3.1.2.2), encoded by WP_012091146.1.
- ATP [cytosol] + CoA [cytosol] + H+ [periplasm] + Octadecenoate (n-C18:1) [periplasm] -> AMP [cytosol] + H+ [cytosol] + Octadecenoyl-CoA (n-C18:1CoA) [cytosol] + Diphosphate [cytosol]. Fatty-acid-CoA ligase (octadecenoate transport via vectoral Co-A coupling), encoded by WP_010658196.1 or WP_012092463.1.
- H2O + Octadecenoyl-CoA (n-C18:1CoA) -> CoA + H+ + Octadecenoate (n-C18:1) in the cytosol. Fatty-acid-CoA thioesterase (octadecenoate), encoded by WP_012091146.1.
- ATP [cytosol] + CoA [cytosol] + H+ [periplasm] + Hexanoate (n-C6:0) [periplasm] -> AMP [cytosol] + H+ [cytosol] + Hexanoyl-CoA (n-C6:0CoA) [cytosol] + Diphosphate [cytosol]. Fatty-acid-CoA ligase (hexanoate transport via vectoral Co-A coupling), encoded by WP_010658196.1 or WP_012092463.1 or WP_012092552.1.
- H2O + Hexanoyl-CoA (n-C6:0CoA) -> CoA + H+ + Hexanoate (n-C6:0) in the cytosol. Fatty-acid-CoA thioesterase (hexanoate), encoded by WP_012091146.1.
- ATP [cytosol] + CoA [cytosol] + H+ [periplasm] + Octanoate (n-C8:0) [periplasm] -> AMP [cytosol] + H+ [cytosol] + Octanoyl-CoA (n-C8:0CoA) [cytosol] + Diphosphate [cytosol]. Fatty-acid-CoA ligase (octanoate transport via vectoral Co-A coupling), encoded by WP_010658196.1 or WP_012092463.1 or WP_012092552.1.
- H2O + Octanoyl-CoA (n-C8:0CoA) -> CoA + H+ + Octanoate (n-C8:0) in the cytosol. Fatty-acid-CoA thioesterase (octanoate), encoded by WP_012091146.1.
- Acetyl-CoA + D-Glucosamine 1-phosphate -> N-Acetyl-D-glucosamine 1-phosphate + CoA + H+ in the cytosol. Glucosamine-1-phosphate N-acetyltransferase (EC 2.3.1.157), encoded by WP_012093028.1.
- N-Acetyl-D-glucosamine 1-phosphate + H+ + UTP -> Diphosphate + UDP-N-acetyl-D-glucosamine in the cytosol. UDP-N-acetylglucosamine diphosphorylase (EC 2.7.7.23), encoded by WP_012093028.1.
- Phosphoenolpyruvate + UDP-N-acetyl-D-glucosamine -> Phosphate + UDP-N-acetyl-3-O-(1-carboxyvinyl)-D-glucosamine in the cytosol. UDP-N-acetylglucosamine 1-carboxyvinyltransferase (EC 2.5.1.7), encoded by murA or WP_012092566.1.
- H+ + NADPH + UDP-N-acetyl-3-O-(1-carboxyvinyl)-D-glucosamine -> NADP+ + UDP-N-acetylmuramate in the cytosol. UDP-N-acetylenolpyruvoylglucosamine reductase (EC 1.3.1.98), encoded by WP_012091750.1.
- L-Alanine + ATP + UDP-N-acetylmuramate -> ADP + H+ + Phosphate + UDP-N-acetylmuramoyl-L-alanine in the cytosol. UDP-N-acetylmuramoyl-L-alanine synthetase (EC 6.3.2.8), encoded by WP_012091749.1.
- ATP + D-Glutamate + UDP-N-acetylmuramoyl-L-alanine -> ADP + H+ + Phosphate + UDP-N-acetylmuramoyl-L-alanyl-D-glutamate in the cytosol. UDP-N-acetylmuramoyl-L-alanyl-D-glutamate synthetase (EC 6.3.2.9), encoded by WP_012091746.1.
- Meso-2,6-Diaminoheptanedioate + ATP + UDP-N-acetylmuramoyl-L-alanyl-D-glutamate -> ADP + H+ + Phosphate + UDP-N-acetylmuramoyl-L-alanyl-D-gamma-glutamyl-meso-2,6-diaminopimelate in the cytosol. UDP-N-acetylmuramoyl-L-alanyl-D-glutamyl-meso-2,6-diaminopimelate synthetase (EC 6.3.2.13), encoded by WP_012091744.1.
- CTP + D-Glucose 1-phosphate + H+ <-> Diphosphate + CDP-glucose in the cytosol. Alpha-D-glucose cytidylyltransferase (EC 2.7.7.33), encoded by WP_012092819.1.
- CDP-glucose -> H2O + CDP-4-dehydro-6-deoxy-D-glucose in the cytosol. CDP glucose 4 6 dehydratase (EC 4.2.1.45), no gene assigned.
- H+ + NADH + CDP-4-dehydro-6-deoxy-D-glucose -> H2O + NAD+ + CDP-4-dehydro-3-6-dideoxy-D-glucose in the cytosol. CDP 4 dehydro 6 deoxyglucose reductase, no gene assigned.
- H+ + NADH + CDP-4-dehydro-3-6-dideoxy-D-glucose -> NAD+ + CDP-abequose in the cytosol. CDP abequose synthase, no gene assigned.
- CDP-abequose + Undecaprenyl diphosphate galactose-rhamnose-mannose -> CDP + H+ + Undecaprenyl diphosphate galactose-rhamnose-mannose-abequose in the cytosol. Abequosyl transferase, no gene assigned.
- Acetyl-CoA + Undecaprenyl diphosphate galactose-rhamnose-mannose-abequose -> CoA + Undecaprenyl diphosphate galactose-rhamnose-mannose-abequose-acetyl in the cytosol. O-antigen Acetyl-Transferase, no gene assigned.
- DTTP + D-Glucose 1-phosphate + H+ -> DTDPglucose + Diphosphate in the cytosol. Glucose-1-phosphate thymidylyltransferase (EC 2.7.7.24), encoded by WP_012092486.1 or WP_012092819.1.
- DTDPglucose -> DTDP-4-dehydro-6-deoxy-D-glucose + H2O in the cytosol. DTDPglucose 4,6-dehydratase (EC 4.2.1.46), encoded by WP_012092484.1 or WP_012092500.1.
- DTDP-4-dehydro-6-deoxy-D-glucose -> DTDP-4-dehydro-6-deoxy-L-mannose in the cytosol. DTDP-4-dehydrorhamnose 3,5-epimerase (EC 5.1.3.13), encoded by rfbC or WP_012092097.1 or WP_041545231.1.
- DTDP-4-dehydro-6-deoxy-L-mannose + H+ + NADPH -> DTDP-L-rhamnose + NADP+ in the cytosol. DTDP-4-dehydrorhamnose reductase (EC 1.1.1.133), encoded by WP_012092483.1.
- DTDP-L-rhamnose + Undecaprenyl diphosphate galactose -> DTDP + H+ + Undecaprenyl diphosphate galactose-rhamnose in the cytosol. Rhamnosyl transferase, no gene assigned.
- GDP-D-mannose + Undecaprenyl diphosphate galactose-rhamnose -> GDP + H+ + Undecaprenyl diphosphate galactose-rhamnose-mannose in the cytosol. Mannosyl transferase, no gene assigned.
- D-Glucose 1-phosphate + H+ + UTP -> Diphosphate + UDPglucose in the cytosol. UTP-glucose-1-phosphate uridylyltransferase (irreversible) (EC 2.7.7.9), encoded by galU.
- H2O + 2 NAD+ + UDPglucose -> 3 H+ + 2 NADH + UDP-D-glucuronate in the cytosol. UDPglucose 6-dehydrogenase (EC 1.1.1.22), encoded by IR196_RS00215.
- D-Fructose 6-phosphate + L-Glutamine -> D-Glucosamine 6-phosphate + L-Glutamate in the cytosol. Glutamine-fructose-6-phosphate transaminase (EC 2.6.1.16), encoded by WP_012091515.1 or WP_012093027.1.
- D-Glucosamine 1-phosphate <-> D-Glucosamine 6-phosphate in the cytosol. Phosphoglucosamine mutase (EC 5.4.2.10), encoded by glmM.
- D-Glutamate <-> L-Glutamate in the cytosol. Glutamate racemase (EC 5.1.1.3), encoded by WP_012091051.1 or WP_012091924.1.
- H2O + Two disacharide linked murein units, pentapeptide crosslinked tetrapeptide (A2pm->D-ala) (middle of chain) -> D-Alanine + Two disacharide linked murein units, tetrapeptide corsslinked tetrapeptide (A2pm->D-ala) (middle of chain) in the extracellular space. Murein D,D-carboxypeptidase (murein5px4p) (periplasm) (EC 3.4.16.4), encoded by IR196_RS21880.
- H2O + Three disacharide linked murein units (pentapeptide crosslinked tetrapeptide (A2pm->D-ala) tetrapeptide corsslinked tetrapeptide (A2pm->D-ala)) (middle of chain) -> D-Alanine + Three disacharide linked murein units (tetrapeptide crosslinked tetrapeptide (A2pm->D-ala) & tetrapeptide corsslinked tetrapeptide (A2pm->D-ala)) (middle of chain) in the extracellular space. Murein D,D-carboxypeptidase (murein5px4px4p) (periplasm) (EC 3.4.16.4), encoded by IR196_RS21880.
- H2O + Two linked disacharide pentapeptide murein units (uncrosslinked, middle of chain) -> D-Alanine + Two linked disacharide pentapeptide and tetrapeptide murein units (uncrosslinked, middle of chain) in the extracellular space. Murein D,D-carboxypeptidase (murein5p5p) (periplasm) (EC 3.4.16.4), encoded by IR196_RS21880.
- H2O + Two linked disacharide pentapeptide and tetrapeptide murein units (uncrosslinked, middle of chain) -> D-Alanine + Two linked disacharide tetrapeptide murein units (uncrosslinked, middle of chain) in the extracellular space. Murein D,D-carboxypeptidase (murein5p4p) (periplasm) (EC 3.4.16.4), encoded by IR196_RS21880.
- H2O + Two linked disacharide pentapeptide and tripeptide murein units (uncrosslinked, middle of chain) -> D-Alanine + Two linked disacharide tetrapeptide and tripeptide murein units (uncrosslinked, middle of chain) in the extracellular space. Murein D,D-carboxypeptidase (murein5p3p) (periplasm) (EC 3.4.16.4), encoded by IR196_RS21880.
- H2O + 1D-myo-Inositol 1-phosphate -> Myo-Inositol + Phosphate in the cytosol. Myo-inositol 1-phosphatase (EC 3.1.3.25), encoded by IR196_RS20070 or WP_012093200.1.
- H2O + Undecaprenyl diphosphate -> H+ + Phosphate + Undecaprenyl phosphate in the cytosol. Undecaprenyl-diphosphatase, encoded by IR196_RS19320.
- 2 H+ + Undecaprenyl phosphate + UDPgalactose -> UMP + Undecaprenyl diphosphate galactose in the cytosol. Undecaprenol-phosphate galactosephosphotransferase, no gene assigned.
- GDP-D-mannose + H2O -> GMP + 2 H+ + D-Mannose 1-phosphate in the cytosol. GDP-mannose phyrophosphatase (EC 3.6.1.21), no gene assigned.
- GDP + H+ + D-Mannose 1-phosphate -> GDP-D-mannose + Phosphate in the cytosol. Mannose-1-phosphate guanylyltransferase (GDP) (EC 2.7.7.22), encoded by WP_012092481.1.

Genes: fabA, fabZ, IR196_RS10300, IR196_RS20195, WP_011982521.1, WP_012090839.1, WP_012092332.1, fabF, IR196_RS13645, WP_012090986.1, WP_012091751.1, fabI, WP_012091146.1, IR196_RS18130, WP_010658196.1, WP_012092463.1, WP_012092552.1, WP_012093028.1, WP_012092819.1, WP_012092486.1, galU, WP_012091515.1, WP_012093027.1, WP_012091051.1, WP_012091924.1, WP_012092481.1, IR196_RS21880, IR196_RS20070, WP_012093200.1, WP_012091745.1, glmM, rfbC, WP_012092097.1, WP_041545231.1, WP_012092483.1, WP_012092484.1, WP_012092500.1, WP_012091744.1, murA, WP_012092566.1, WP_012091748.1, WP_012091746.1, WP_012091749.1, WP_012091750.1, IR196_RS19320, IR196_RS00215, IR196_RS17440

Subsystem: Cell Envelope Biosynthesis